Cardiolipin Biosynthesis CL(8:0/15:0/i-22:0/23:0) (PW233705)

Organism: Homo sapiens
Category: Metabolic

Description:
Cardiolipin (CL) is an important component of the inner mitochondrial membrane where it constitutes about 20% of the total lipid composition. It is essential for the optimal function of numerous enzymes that are involved in mitochondrial energy metabolism (Wikipedia). Cardiolipin biosynthesis occurs mainly in the mitochondria, but there also exists an alternative synthesis route for CDP-diacylglycerol that takes place in the endoplasmic reticulum. This second route may supplement this pathway. All membrane-localized enzymes are coloured dark green in the image. First, dihydroxyacetone phosphate (or glycerone phosphate) from glycolysis is used by the cytosolic enzyme glycerol-3-phosphate dehydrogenase [NAD(+)] to synthesize sn-glycerol 3-phosphate. Second, the mitochondrial outer membrane enzyme glycerol-3-phosphate acyltransferase esterifies an acyl-group to the sn-1 position of sn-glycerol 3-phosphate to form 1-acyl-sn-glycerol 3-phosphate (lysophosphatidic acid or LPA). Third, the enzyme 1-acyl-sn-glycerol-3-phosphate acyltransferase converts LPA into phosphatidic acid (PA or 1,2-diacyl-sn-glycerol 3-phosphate) by esterifying an acyl-group to the sn-2 position of the glycerol backbone. PA is then transferred to the inner mitochondrial membrane to continue cardiolipin synthesis. Fourth, magnesium-dependent phosphatidate cytidylyltransferase catalyzes the conversion of PA into CDP-diacylglycerol. Fifth, CDP-diacylglycerol--glycerol-3-phosphate 3-phosphatidyltransferase synthesizes phosphatidylglycerophosphate (PGP). Sixth, phosphatidylglycerophosphatase and protein-tyrosine phosphatase dephosphorylates PGP to form phosphatidylglycerol (PG). Last, cardiolipin synthase catalyzes the synthesis of cardiolipin by transferring a phosphatidyl group from a second CDP-diacylglycerol to PG. It requires a divalent metal cation cofactor.

Reactions among these elements:
1. Dihydroxyacetone phosphate + NADH => Glycerol 3-phosphate + NAD; catalyst: Glycerol-3-phosphate dehydrogenase [NAD(+)], cytoplasmic (GPD1)
2. Octanoyl-CoA + Glycerol 3-phosphate => Coenzyme A + LysoPA(8:0/0:0); catalyst: Glycerol-3-phosphate acyltransferase (GPAM)
3. LysoPA(8:0/0:0) + Pentadecanoyl-CoA => Coenzyme A + PA(8:0/15:0); catalyst: 1-Acyl-sn-glycerol-3-phosphate acyltransferase epsilon

Proteins:
Glycerol-3-phosphate dehydrogenase [NAD(+)], cytoplasmic (GPD1, P21695); 1-Acyl-sn-glycerol-3-phosphate acyltransferase epsilon (AGPAT5, Q9NUQ2); Phosphatidate cytidylyltransferase 2 (CDS2, O95674); CDP-diacylglycerol--glycerol-3-phosphate 3-phosphatidyltransferase, mitochondrial (PGS1, Q32NB8); Phosphatidylglycerophosphatase and protein-tyrosine phosphatase 1 (PTPMT1, Q8WUK0); Cardiolipin synthase (CRLS1, Q9UJA2); Glycerol-3-phosphate acyltransferase

Genes in the diagram:
GPAM

Metabolites:
Coenzyme A; Cytidine monophosphate; Cytidine triphosphate; Dihydroxyacetone phosphate; Glycerol 3-phosphate; Hydrogen Ion; LysoPA(8:0/0:0); NAD; NADH; Octanoyl-CoA; PA(8:0/15:0); Pentadecanoyl-CoA; PG(16:0/16:0); Phosphate; Pyrophosphate; Water

References:
PMID 16678169, PMID 21173190, PMID 22409430, PMID 16460752